EMBL GEMs Caulobacter crescentus CB15: Purine and Pyrimidine Biosynthesis
Organism: Caulobacter crescentus CB15
20 reactions and 20 genes.
The model file names no subsystems; reactions are grouped by the subsystem or pathway that their identifiers have in BiGG, VMH, KEGG or MetaCyc, so a group may be only a fragment of its pathway.

1. Adenylosuccinate synthase, EC 6.3.4.4
   L-Aspartate + GTP + IMP => N6-(1,2-Dicarboxyethyl)-AMP + GDP + 2 H+ + Phosphate  (cytosol)
   Genes: NP_421897.1

2. Adenylsuccinate lyase, EC 4.3.2.2
   N6-(1,2-Dicarboxyethyl)-AMP <=> AMP + Fumarate  (cytosol)
   Genes: NP_421290.1

3. Adenylosuccinate lyase, EC 4.3.2.2
   (S)-2-[5-Amino-1-(5-phospho-D-ribosyl)imidazole-4-carboxamido]succinate <=> 5-Amino-1-(5-Phospho-D-ribosyl)imidazole-4-carboxamide + Fumarate  (cytosol)
   Genes: NP_421290.1

4. Phosphoribosylaminoimidazolecarboxamide formyltransferase, EC 2.1.2.3
   10-Formyltetrahydrofolate + 5-Amino-1-(5-Phospho-D-ribosyl)imidazole-4-carboxamide <=> 5-Formamido-1-(5-phospho-D-ribosyl)imidazole-4-carboxamide + 5,6,7,8-Tetrahydrofolate  (cytosol)
   Genes: NP_418905.1

5. IMP cyclohydrolase, EC 3.5.4.10
   H2O + IMP <=> 5-Formamido-1-(5-phospho-D-ribosyl)imidazole-4-carboxamide  (cytosol)
   Genes: NP_418905.1

6. Phosphoribosylglycinamide formyltransferase, EC 2.1.2.2
   10-Formyltetrahydrofolate + N1-(5-Phospho-D-ribosyl)glycinamide <=> N2-Formyl-N1-(5-phospho-D-ribosyl)glycinamide + H+ + 5,6,7,8-Tetrahydrofolate  (cytosol)
   Genes: NP_420510.1

7. Phosphoribosylformylglycinamidine synthase, EC 6.3.5.3
   ATP + N2-Formyl-N1-(5-phospho-D-ribosyl)glycinamide + L-Glutamine + H2O => ADP + 2-(Formamido)-N1-(5-phospho-D-ribosyl)acetamidine + L-Glutamate + H+ + Phosphate  (cytosol)
   Genes: NP_421303.1

8. Phosphoribosylaminoimidazole synthase, EC 6.3.3.1
   ATP + 2-(Formamido)-N1-(5-phospho-D-ribosyl)acetamidine => ADP + 5-amino-1-(5-phospho-D-ribosyl)imidazole + 2 H+ + Phosphate  (cytosol)
   Genes: NP_420511.1

9. Aspartate carbamoyltransferase, EC 2.1.3.2
   L-Aspartate + Carbamoyl phosphate => N-Carbamoyl-L-aspartate + H+ + Phosphate  (cytosol)
   Genes: NP_421246.1

10. Dihydroorotase, EC 3.5.2.3
   (S)-Dihydroorotate + H2O <=> N-Carbamoyl-L-aspartate + H+  (cytosol)
   Genes: NP_419207.1 or NP_421247.1

11. CTP synthase (glutamine), EC 6.3.4.2
   ATP + L-Glutamine + H2O + UTP => ADP + CTP + L-Glutamate + 2 H+ + Phosphate  (cytosol)
   Genes: NP_420528.1

12. Dihydoorotic acid dehydrogenase (quinone8)
   (S)-Dihydroorotate + Ubiquinone-8 => Orotate + Ubiquinol-8  (cytosol)

13. Orotate phosphoribosyltransferase, EC 2.4.2.10
   Orotidine 5'-phosphate + Diphosphate <=> Orotate + 5-Phospho-alpha-D-ribose 1-diphosphate  (cytosol)
   Genes: NP_420366.1

14. Glutamine phosphoribosyldiphosphate amidotransferase, EC 2.4.2.14
   L-Glutamine + H2O + 5-Phospho-alpha-D-ribose 1-diphosphate => L-Glutamate + Diphosphate + 5-Phospho-beta-D-ribosylamine  (cytosol)
   Genes: NP_420468.1

15. Phosphoribosylglycinamide synthase, EC 6.3.4.13
   ATP + Glycine + 5-Phospho-beta-D-ribosylamine <=> ADP + N1-(5-Phospho-D-ribosyl)glycinamide + H+ + Phosphate  (cytosol)
   Genes: NP_419116.1 or NP_420511.1

16. IMP dehydrogenase, EC 1.1.1.205
   H2O + IMP + NAD+ => H+ + NADH + Xanthosine 5'-phosphate  (cytosol)
   Genes: NP_420428.1 or NP_421426.1

17. GMP synthase, EC 6.3.5.2
   ATP + Ammonium + Xanthosine 5'-phosphate => AMP + GMP + 2 H+ + Diphosphate  (cytosol)
   Genes: NP_419228.1 or NP_420431.1

18. GMP synthase, EC 6.3.5.2
   ATP + L-Glutamine + H2O + Xanthosine 5'-phosphate => AMP + L-Glutamate + GMP + 2 H+ + Diphosphate  (cytosol)
   Genes: NP_419228.1 or NP_420431.1

19. Orotidine-5'-phosphate decarboxylase, EC 4.1.1.23
   H+ + Orotidine 5'-phosphate => CO2 + UMP  (cytosol)
   Genes: NP_418924.1

20. Phosphoribosylaminoimidazolesuccinocarboxamide synthase, EC 6.3.2.6
   5-amino-1-(5-phospho-D-ribosyl)imidazole-4-carboxylate + L-Aspartate + ATP => (S)-2-[5-Amino-1-(5-phospho-D-ribosyl)imidazole-4-carboxamido]succinate + ADP + H+ + Phosphate  (cytosol)
   Genes: NP_421294.1 or NP_422036.1

Genes: NP_421290.1, NP_421897.1, NP_418905.1, NP_421246.1, NP_420528.1, NP_419207.1, NP_421247.1, NP_420510.1, NP_420468.1, NP_419228.1, NP_420431.1, NP_420428.1, NP_421426.1, NP_418924.1, NP_420366.1, NP_419116.1, NP_420511.1, NP_421294.1, NP_422036.1, NP_421303.1